Cardiolipin Biosynthesis CL(a-13:0/19:0/i-21:0/a-25:0) (SMP0327937)

Organism: Mus musculus
Category: Metabolite Pathway / Metabolic

Reactions among these elements:
1. Dihydroxyacetone phosphate + NADH => Glycerol 3-phosphate + NAD; catalysed by Glycerol-3-phosphate dehydrogenase [NAD(+)], cytoplasmic (Gpd1)
2. Anteisotridecanoyl-CoA + Glycerol 3-phosphate => Coenzyme A + LysoPA(a-13:0/0:0); catalysed by Glycerol-3-phosphate acyltransferase

Proteins:
Glycerol-3-phosphate dehydrogenase [NAD(+)], cytoplasmic (Gpd1, P13707); Glycerol-3-phosphate dehydrogenase [NAD(+)], cytoplasmic (Gpd1, Q5DTS5); 1-Acyl-sn-glycerol-3-phosphate acyltransferase epsilon (Agpat5, Q9D1E8); 1-acyl-sn-glycerol-3-phosphate acyltransferase epsilon (Agpat5, Q8CGN6); Phosphatidate cytidylyltransferase 2 (Cds2, Q99L43); Phosphatidate cytidylyltransferase 2 (Cds2, Q6NSU1); CDP-diacylglycerol--glycerol-3-phosphate 3-phosphatidyltransferase, mitochondrial (Pgs1, Q8BHF7); CDP-diacylglycerol--glycerol-3-phosphate 3-phosphatidyltransferase, mitochondrial (Pgs1, Q8R4R7); Phosphatidylglycerophosphatase and protein-tyrosine phosphatase 1 (Ptpmt1, Q66GT5); Phosphatidylglycerophosphatase and protein-tyrosine phosphatase 1 (Ptpmt1, Q9D622); Glycerol-3-phosphate acyltransferase; Cardiolipin synthase

Genes in the diagram:
Gpam, Crls1

Metabolites:
Anteisotridecanoyl-CoA; CDP-DG(i-21:0/a-25:0); Coenzyme A; Cytidine monophosphate; Cytidine triphosphate; Dihydroxyacetone phosphate; Glycerol 3-phosphate; Hydrogen Ion; LysoPA(a-13:0/0:0); NAD; NADH; Nonadecanoyl-CoA; PG(16:0/16:0); Phosphate; Pyrophosphate; Water

Summary:
Cardiolipin (CL) is an important component of the inner mitochondrial membrane where it constitutes about 20% of the total lipid composition. It is essential for the optimal function of numerous enzymes that are involved in mitochondrial energy metabolism (Wikipedia). Cardiolipin biosynthesis occurs mainly in the mitochondria, but there also exists an alternative synthesis route for CDP-diacylglycerol that takes place in the endoplasmic reticulum. This second route may supplement this pathway. All membrane-localized enzymes are coloured dark green in the image. First, dihydroxyacetone phosphate (or glycerone phosphate) from glycolysis is used by the cytosolic enzyme glycerol-3-phosphate dehydrogenase [NAD(+)] to synthesize sn-glycerol 3-phosphate. Second, the mitochondrial outer membrane enzyme glycerol-3-phosphate acyltransferase esterifies an acyl-group to the sn-1 position of sn-glycerol 3-phosphate to form 1-acyl-sn-glycerol 3-phosphate (lysophosphatidic acid or LPA). Third, the enzyme 1-acyl-sn-glycerol-3-phosphate acyltransferase converts LPA into phosphatidic acid (PA or 1,2-diacyl-sn-glycerol 3-phosphate) by esterifying an acyl-group to the sn-2 position of the glycerol backbone. PA is then transferred to the inner mitochondrial membrane to continue cardiolipin synthesis. Fourth, magnesium-dependent phosphatidate cytidylyltransferase catalyzes the conversion of PA into CDP-diacylglycerol. Fifth, CDP-diacylglycerol--glycerol-3-phosphate 3-phosphatidyltransferase synthesizes phosphatidylglycerophosphate (PGP). Sixth, phosphatidylglycerophosphatase and protein-tyrosine phosphatase dephosphorylates PGP to form phosphatidylglycerol (PG). Last, cardiolipin synthase catalyzes the synthesis of cardiolipin by transferring a phosphatidyl group from a second CDP-diacylglycerol to PG. It requires a divalent metal cation cofactor.

References:
PMID 3027100, PMID 3755721, PMID 3015943, PMID 1721057, PMID 16682971, PMID 16141072